SRR9206111.asm1 (Gibbons-Lab/2021_microbiome_course_data): Threonine and Lysine Metabolism
Organism: an organism or community that the file does not name
16 reactions and 34 genes.
The model file names no subsystems; reactions are grouped by the subsystem or pathway that their identifiers have in BiGG, VMH, KEGG or MetaCyc, so a group may be only a fragment of its pathway.

1. Aminopropanol dehydrogenase reversible, EC 1.1.1.75, 2.3.1.37
   Aminoacetone + H+ + Nicotinamide adenine dinucleotide - reduced ⇌ 1-Aminopropan-2-ol + Nicotinamide adenine dinucleotide  (cytosol)

2. Aspartate kinase, EC 2.7.2.4
   L-Aspartate + ATP ⇌ 4-Phospho-L-aspartate + ADP  (cytosol)
   Genes: k141_371_119 or k141_371_91 or k141_775_6 or k141_872_4 or k141_982_162

3. Aspartate-semialdehyde dehydrogenase, EC 1.2.1.11
   L-Aspartate 4-semialdehyde + Nicotinamide adenine dinucleotide phosphate + Phosphate ⇌ 4-Phospho-L-aspartate + H+ + Nicotinamide adenine dinucleotide phosphate - reduced  (cytosol)
   Genes: k141_1323_259

4. L-allo-threonine dehydrogenase, EC 1.1.1.381
   L-Allo-threonine + Nicotinamide adenine dinucleotide phosphate ⇌ L-2-Amino-3-oxobutanoate + H+ + Nicotinamide adenine dinucleotide phosphate - reduced  (cytosol)
   Genes: k141_1172_360 or k141_37_11

5. Homoserine dehydrogenase (NADPH), EC 1.1.1.3
   L-Homoserine + Nicotinamide adenine dinucleotide phosphate ⇌ L-Aspartate 4-semialdehyde + H+ + Nicotinamide adenine dinucleotide phosphate - reduced  (cytosol)
   Genes: k141_371_119 or k141_872_4

6. Dihydrodipicolinate synthase
   L-Aspartate 4-semialdehyde + Pyruvate → 2,3-Dihydrodipicolinate + 2 H2O + H+  (cytosol)
   Genes: k141_1010_2 or k141_61_29

7. Dihydrodipicolinate reductase (NADPH), EC 1.3.1.26
   2,3-Dihydrodipicolinate + H+ + Nicotinamide adenine dinucleotide phosphate - reduced → Nicotinamide adenine dinucleotide phosphate + 2,3,4,5-Tetrahydrodipicolinate  (cytosol)
   Genes: k141_1300_9 or k141_1323_26

8. Tetrahydrodipicolinate succinylase, EC 2.3.1.117
   H2O + Succinyl-CoA + 2,3,4,5-Tetrahydrodipicolinate → Coenzyme A + N-Succinyl-2-L-amino-6-oxoheptanedioate  (cytosol)
   Genes: k141_1143_128 or k141_386_4 or k141_664_2

9. Succinyldiaminopimelate transaminase, EC 2.6.1.17
   2-Oxoglutarate + N-Succinyl-LL-2,6-diaminoheptanedioate ⇌ L-Glutamate + N-Succinyl-2-L-amino-6-oxoheptanedioate  (cytosol)
   Genes: k141_1099_4 or k141_1248_6 or k141_275_3 or k141_371_48 or k141_551_2 or k141_704_16

10. Succinyl-diaminopimelate desuccinylase, EC 3.5.1.18
   H2O + N-Succinyl-LL-2,6-diaminoheptanedioate → LL-2,6-Diaminoheptanedioate + Succinate  (cytosol)
   Genes: k141_840_63

11. Diaminopimelate epimerase, EC 5.1.1.7
   LL-2,6-Diaminoheptanedioate ⇌ Meso-2,6-Diaminoheptanedioate  (cytosol)
   Genes: k141_61_240 or k141_969_5

12. Diaminopimelate decarboxylase, EC 4.1.1.20
   Meso-2,6-Diaminoheptanedioate + H+ → CO2 + L-Lysine  (cytosol)
   Genes: k141_775_7 or k141_982_161

13. Lysine decarboxylase, EC 4.1.1.18
   H+ + L-Lysine → 1,5-Diaminopentane + CO2  (cytosol)
   Genes: k141_388_16

14. L-allo-Threonine Aldolase
   L-Allo-threonine → Acetaldehyde + Glycine  (cytosol)
   Genes: k141_254_124 or k141_372_1 or k141_60_38

15. Threonine synthase, EC 4.2.3.1
   H2O + O-Phospho-L-homoserine → Phosphate + L-Threonine  (cytosol)
   Genes: k141_371_121 or k141_872_2

16. Threonine aldolase, EC 4.1.2.48, 4.1.2.5
   L-Threonine → Acetaldehyde + Glycine  (cytosol)
   Genes: k141_1018_9 or k141_254_124 or k141_372_1 or k141_4_3 or k141_60_38